Pathway: Citrate cycle (TCA cycle) - Helicobacter pylori SJM180
KEGG pathway hpm00020
Organism: Helicobacter pylori SJM180 (Prokaryotes > Bacteria > Campylobacterota > Helicobacter)
Genes are placed on KEGG's reference pathway by orthology. The organism may not use every step.
Class: Metabolism > Carbohydrate metabolism

[Citrate cycle, first carbon oxidation, oxaloacetate => 2-oxoglutarate (module M00010, complete in this genome)]
Step 1: Oxaloacetate + Acetyl-CoA <=> Citrate. Citrate + CoA <=> Acetyl-CoA + H2O + Oxaloacetate (R00351, EC 2.3.3.1). Catalysed by citrate synthase: gltA (HPSJM_00150).
Step 2: Citrate <=> Isocitrate. Citrate <=> cis-Aconitate + H2O (R01325, EC 4.2.1.3). Catalysed by aconitate hydratase 2 / 2-methylisocitrate dehydratase: HPSJM_03950. Then: Isocitrate <=> cis-Aconitate + H2O (R01900, EC 4.2.1.3). Catalysed by aconitate hydratase 2 / 2-methylisocitrate dehydratase: HPSJM_03950. Alternatively: Citrate <=> Isocitrate (R01324, EC 4.2.1.3). Catalysed by aconitate hydratase 2 / 2-methylisocitrate dehydratase: HPSJM_03950.
Step 3: Isocitrate => 2-Oxoglutarate. Isocitrate + NADP+ <=> Oxalosuccinate + NADPH + H+ (R01899, EC 1.1.1.42). Catalysed by isocitrate dehydrogenase: HPSJM_00155. Then: Oxalosuccinate <=> 2-Oxoglutarate + CO2 (R00268, EC 1.1.1.42). Catalysed by isocitrate dehydrogenase: HPSJM_00155. Alternatively: Isocitrate + NADP+ <=> 2-Oxoglutarate + CO2 + NADPH + H+ (R00267, EC 1.1.1.42). Catalysed by isocitrate dehydrogenase: HPSJM_00155.

[Citrate cycle (TCA cycle, Krebs cycle) (module M00009, partly present)]
Step 1: Acetyl-CoA + Oxaloacetate <=> Citrate. Reaction R00351 (gltA), as in step 1 of module M00010.
Step 2: Citrate <=> Isocitrate. Reaction R01325 (HPSJM_03950), as in step 2 of module M00010. Then: Reaction R01900 (HPSJM_03950), as in step 2 of module M00010. Alternatively: Reaction R01324 (HPSJM_03950), as in step 2 of module M00010.
Step 3: Isocitrate => 2-Oxoglutarate. Reaction R01899 (HPSJM_00155), as in step 3 of module M00010. Then: Reaction R00268 (HPSJM_00155), as in step 3 of module M00010. Alternatively: Reaction R00267 (HPSJM_00155), as in step 3 of module M00010.
Step 4: 2-Oxoglutarate + Enzyme N6-(lipoyl)lysine => [Dihydrolipoyllysine-residue succinyltransferase] S-succinyldihydrolipoyllysine. Reaction R00621 then R03316 or R01700. No gene is listed for this step.
Step 5: [Dihydrolipoyllysine-residue succinyltransferase] S-succinyldihydrolipoyllysine <=> Succinyl-CoA + Enzyme N6-(dihydrolipoyl)lysine. Reaction R02570. No gene is listed for this step.
Step 6: Enzyme N6-(dihydrolipoyl)lysine <=> Enzyme N6-(lipoyl)lysine. Reaction R07618. No gene is listed for this step.
Alternative to steps 4-5: 2-Oxoglutarate <=> Succinyl-CoA. 2 Reduced ferredoxin + Succinyl-CoA + CO2 + 2 H+ <=> 2 Oxidized ferredoxin + 2-Oxoglutarate + CoA (R01197, EC 1.2.7.11, 1.2.7.3). Catalysed by 2-oxoglutarate/2-oxoacid ferredoxin oxidoreductase subunit alpha: oorA (HPSJM_02985); 2-oxoglutarate/2-oxoacid ferredoxin oxidoreductase subunit beta: oorB (HPSJM_02990); 2-oxoglutarate ferredoxin oxidoreductase subunit delta: oorD (HPSJM_02980); 2-oxoglutarate ferredoxin oxidoreductase subunit gamma: oorC (HPSJM_02995).
Step 7: Succinyl-CoA <=> Succinate. Reaction R00405 or R00432 or R00727 or R10343. No gene is listed for this step.
Step 8: Succinate <=> Fumarate. Quinone + Succinate <=> Hydroquinone + Fumarate (R02164, EC 1.3.5.1). Catalysed by succinate dehydrogenase flavoprotein subunit: HPSJM_01045; succinate dehydrogenase iron-sulfur subunit: frdB (HPSJM_01040); succinate dehydrogenase subunit C: HPSJM_01050.
Step 9: Fumarate <=> (S)-Malate. (S)-Malate <=> Fumarate + H2O (R01082, EC 4.2.1.2). Catalysed by fumarate hydratase, class II: fumC (HPSJM_06645).
Step 10: (S)-Malate => Oxaloacetate. (S)-Malate + Quinone <=> Oxaloacetate + Hydroquinone (R00361, EC 1.1.5.4). Catalysed by malate dehydrogenase (quinone): HPSJM_00490.

[Further reactions]
Pyruvate <=> Acetyl-CoA. 2 Reduced ferredoxin + Acetyl-CoA + CO2 + 2 H+ <=> 2 Oxidized ferredoxin + Pyruvate + CoA (R01196, EC 1.2.7.1, 1.2.7.11). Catalysed by pyruvate ferredoxin oxidoreductase alpha subunit: porA (HPSJM_05490); pyruvate ferredoxin oxidoreductase beta subunit: HPSJM_05495; pyruvate ferredoxin oxidoreductase delta subunit: porD (HPSJM_05485); 2-oxoglutarate/2-oxoacid ferredoxin oxidoreductase subunit alpha: oorA; 2-oxoglutarate/2-oxoacid ferredoxin oxidoreductase subunit beta: oorB.

[Modules complete in this genome]
Citrate cycle, first carbon oxidation, oxaloacetate => 2-oxoglutarate (M00010)
